Glycine, serine and threonine metabolism - Serratia sp. AS13
KEGG pathway sra00260
Organism: Serratia sp. AS13 (Prokaryotes > Bacteria > Enterobacteria > Serratia)
Projected from a reference pathway through KEGG orthologs, so not all of it need apply to this organism.
Class: Metabolism > Amino acid metabolism

Threonine biosynthesis, aspartate => homoserine => threonine (module M00018, complete in this genome)
Step 1: L-Aspartate => 4-Phospho-L-aspartate. ATP + L-Aspartate <=> ADP + 4-Phospho-L-aspartate (R00480, EC 2.7.2.4). Catalysed by aspartate kinase: SerAS13_4582; bifunctional aspartokinase / homoserine dehydrogenase 1: SerAS13_0623; bifunctional aspartokinase / homoserine dehydrogenase 2: SerAS13_4882.
Step 2: 4-Phospho-L-aspartate => L-Aspartate 4-semialdehyde. L-Aspartate 4-semialdehyde + Orthophosphate + NADP+ <=> 4-Phospho-L-aspartate + NADPH + H+ (R02291, EC 1.2.1.11). Catalysed by aspartate-semialdehyde dehydrogenase: SerAS13_4741.
Step 3: L-Aspartate 4-semialdehyde <=> L-Homoserine. L-Homoserine + NAD+ <=> L-Aspartate 4-semialdehyde + NADH + H+ (R01773, EC 1.1.1.3). Catalysed by bifunctional aspartokinase / homoserine dehydrogenase 1: SerAS13_0623; bifunctional aspartokinase / homoserine dehydrogenase 2: SerAS13_4882. Alternatively: L-Homoserine + NADP+ <=> L-Aspartate 4-semialdehyde + NADPH + H+ (R01775, EC 1.1.1.3). Catalysed by bifunctional aspartokinase / homoserine dehydrogenase 1: SerAS13_0623; bifunctional aspartokinase / homoserine dehydrogenase 2: SerAS13_4882.
Step 4: L-Homoserine => O-Phospho-L-homoserine. ATP + L-Homoserine <=> ADP + O-Phospho-L-homoserine (R01771, EC 2.7.1.39). Catalysed by homoserine kinase: SerAS13_0624.
Step 5: O-Phospho-L-homoserine => L-Threonine. O-Phospho-L-homoserine + H2O <=> L-Threonine + Orthophosphate (R01466, EC 4.2.3.1). Catalysed by threonine synthase: SerAS13_0625.

Serine biosynthesis, glycerate-3P => serine (module M00020, complete in this genome)
Step 1: 3-Phospho-D-glycerate <=> 3-Phosphonooxypyruvate. 3-Phospho-D-glycerate + NAD+ <=> 3-Phosphonooxypyruvate + NADH + H+ (R01513, EC 1.1.1.95). Catalysed by D-3-phosphoglycerate dehydrogenase / 2-oxoglutarate reductase: SerAS13_2511, SerAS13_4130.
Step 2: 3-Phosphonooxypyruvate <=> O-Phospho-L-serine. O-Phospho-L-serine + 2-Oxoglutarate <=> 3-Phosphonooxypyruvate + L-Glutamate (R04173, EC 2.6.1.52). Catalysed by phosphoserine aminotransferase: SerAS13_1678.
Step 3: O-Phospho-L-serine => L-Serine. O-Phospho-L-serine + H2O <=> L-Serine + Orthophosphate (R00582, EC 3.1.3.3). Catalysed by phosphoserine phosphatase: SerAS13_0606.

Betaine biosynthesis, choline => betaine (module M00555, complete in this genome)
Step 1: Choline => Betaine aldehyde. Choline + Acceptor <=> Betaine aldehyde + Reduced acceptor (R01025, EC 1.1.99.1). Catalysed by choline dehydrogenase: SerAS13_1487.
Step 2: Betaine aldehyde => Betaine. Betaine aldehyde + NAD+ + H2O <=> Betaine + NADH + 2 H+ (R02565, EC 1.2.1.8). Catalysed by betaine-aldehyde dehydrogenase: SerAS13_1486. Alternatively: Betaine aldehyde + NADP+ + H2O <=> Betaine + NADPH + 2 H+ (R02566, EC 1.2.1.8). Catalysed by betaine-aldehyde dehydrogenase: SerAS13_1486.

Glycine cleavage system (module M00621, complete in this genome)
Step 1: Glycine + Lipoylprotein <=> [Protein]-S8-aminomethyldihydrolipoyllysine + CO2 (R03425, EC 1.4.4.2). Catalysed by glycine cleavage system P protein (glycine dehydrogenase): SerAS13_4122.
Step 2: [Protein]-S8-aminomethyldihydrolipoyllysine + Tetrahydrofolate <=> Dihydrolipoylprotein + 5,10-Methylenetetrahydrofolate + Ammonia (R04125, EC 2.1.2.10). Catalysed by glycine cleavage system T protein (aminomethyltransferase): SerAS13_4124.
Step 3: Dihydrolipoylprotein => Lipoylprotein. Dihydrolipoylprotein + NAD+ <=> Lipoylprotein + NADH + H+ (R03815, EC 1.8.1.4). Catalysed by dihydrolipoyl dehydrogenase: SerAS13_3303, SerAS13_4213, SerAS13_4872.
Step 4: From the substrate of step 2: Glycine + Tetrahydrofolate => Ammonia + 5,10-Methylenetetrahydrofolate. Glycine + Tetrahydrofolate + NAD+ <=> 5,10-Methylenetetrahydrofolate + Ammonia + CO2 + NADH + H+ (R01221, EC 1.4.1.27). Catalysed by glycine cleavage system P protein (glycine dehydrogenase): SerAS13_4122; dihydrolipoyl dehydrogenase: SerAS13_3303, SerAS13_4213, SerAS13_4872; glycine cleavage system T protein (aminomethyltransferase): SerAS13_4124; glycine cleavage system H protein: SerAS13_4123.

Cysteine biosynthesis, homocysteine + serine => cysteine (module M00338, complete in this genome)
Step 1: L-Serine + L-Homocysteine => L-Cystathionine. L-Serine + L-Homocysteine <=> L-Cystathionine + H2O (R01290, EC 4.2.1.22). Catalysed by cystathionine beta-synthase: SerAS13_1601.
Step 2: L-Cystathionine <=> L-Cysteine. L-Cystathionine + H2O <=> L-Cysteine + Ammonia + 2-Oxobutanoate (R01001, EC 4.4.1.1). Catalysed by cystathionine gamma-lyase: SerAS13_1600.

Further reactions
  L-Aspartate 4-semialdehyde => L-2,4-Diaminobutanoate. L-Glutamate + L-Aspartate 4-semialdehyde <=> 2-Oxoglutarate + L-2,4-Diaminobutanoate (R06977, EC 2.6.1.76). Catalysed by diaminobutyrate-2-oxoglutarate transaminase: SerAS13_2400.
  Glycine <=> L-Serine. 5,10-Methylenetetrahydrofolate + Glycine + H2O <=> Tetrahydrofolate + L-Serine (R00945, EC 2.1.2.1). Catalysed by glycine hydroxymethyltransferase: SerAS13_3840.
  L-Serine => Pyruvate. L-Serine <=> Pyruvate + Ammonia (R00220, EC 4.3.1.17, 4.3.1.19). Catalysed by L-serine dehydratase: SerAS13_1603, SerAS13_2908; threonine dehydratase: SerAS13_0007, SerAS13_1612, SerAS13_4850.
  L-2,4-Diaminobutanoate => 1,3-Diaminopropane. L-2,4-Diaminobutanoate <=> 1,3-Diaminopropane + CO2 (R07650, EC 4.1.1.86). Catalysed by L-2,4-diaminobutyrate decarboxylase: SerAS13_2399.
  L-Threonine <=> Glycine. L-Threonine <=> Glycine + Acetaldehyde (R00751, EC 4.1.2.48). Catalysed by threonine aldolase: SerAS13_1644.
  Glycine <=> L-2-Amino-3-oxobutanoic acid. Acetyl-CoA + Glycine <=> CoA + L-2-Amino-3-oxobutanoic acid (R00371, EC 2.3.1.29). Catalysed by glycine C-acetyltransferase: SerAS13_4921.
  Glycine => 5-Aminolevulinate. Succinyl-CoA + Glycine <=> 5-Aminolevulinate + CoA + CO2 (R00830, EC 2.3.1.37). Catalysed by 5-aminolevulinate synthase: SerAS13_1778.
  Glycine <=> L-Allothreonine. L-Allothreonine <=> Glycine + Acetaldehyde (R06171, EC 4.1.2.48). Catalysed by threonine aldolase: SerAS13_1644.
  L-Allothreonine => L-2-Amino-3-oxobutanoic acid. L-Allothreonine + NADP+ <=> L-2-Amino-3-oxobutanoic acid + NADPH + H+ (R10851, EC 1.1.1.381). Catalysed by 3-hydroxy acid dehydrogenase / malonic semialdehyde reductase: SerAS13_2242.
  L-Threonine => 2-Oxobutanoate. L-Threonine <=> 2-Oxobutanoate + Ammonia (R00996, EC 4.3.1.19). Catalysed by threonine dehydratase: SerAS13_0007, SerAS13_1612, SerAS13_4850.
  L-Threonine => L-2-Amino-3-oxobutanoic acid. L-Threonine + NAD+ <=> L-2-Amino-3-oxobutanoic acid + NADH + H+ (R01465, EC 1.1.1.103). Catalysed by threonine 3-dehydrogenase: SerAS13_4920.
  L-Serine <=> D-Serine (R00589, EC 5.1.1.10). Catalysed by amino-acid racemase: SerAS13_3604.
  D-Serine <=> Pyruvate. D-Serine <=> Pyruvate + Ammonia (R00221, EC 4.3.1.18). Catalysed by D-serine dehydratase: SerAS13_2501.
  L-Serine => L-Cysteine. L-Serine + Hydrogen sulfide <=> L-Cysteine + H2O (R00891, EC 4.2.1.22). Catalysed by cystathionine beta-synthase: SerAS13_1601.
  L-Serine => Phosphatidylserine. CDP-diacylglycerol + L-Serine <=> CMP + Phosphatidylserine (R01800, EC 2.7.8.8). Catalysed by CDP-diacylglycerol---serine O-phosphatidyltransferase: SerAS13_3944.
  L-Serine => L-Tryptophan. L-Serine + Indoleglycerol phosphate <=> L-Tryptophan + D-Glyceraldehyde 3-phosphate + H2O (R02722, EC 4.2.1.20). Catalysed by tryptophan synthase alpha chain: SerAS13_2668; tryptophan synthase beta chain: SerAS13_2667.
  D-Glycerate <=> Hydroxypyruvate. D-Glycerate + NAD+ <=> Hydroxypyruvate + NADH + H+ (R01388, EC 1.1.1.81). Catalysed by glyoxylate/hydroxypyruvate/2-ketogluconate reductase: SerAS13_0017; glyoxylate/hydroxypyruvate reductase: SerAS13_1882.
  D-Glycerate <=> Hydroxypyruvate. D-Glycerate + NADP+ <=> Hydroxypyruvate + NADPH + H+ (R01392, EC 1.1.1.79, 1.1.1.81). Catalysed by glyoxylate/hydroxypyruvate/2-ketogluconate reductase: SerAS13_0017; glyoxylate/hydroxypyruvate reductase: SerAS13_1882.
  D-Glycerate => 2-Phospho-D-glycerate. D-Glycerate + ATP <=> 2-Phospho-D-glycerate + ADP (R08572, EC 2.7.1.165). Catalysed by glycerate 2-kinase: SerAS13_1070.
  2-Phospho-D-glycerate <=> 3-Phospho-D-glycerate (R01518, EC 5.4.2.11, 5.4.2.12). Catalysed by 2,3-bisphosphoglycerate-dependent phosphoglycerate mutase: SerAS13_1261; 2,3-bisphosphoglycerate-independent phosphoglycerate mutase: SerAS13_4917; 2,3-bisphosphoglycerate-dependent phosphoglycerate mutase: SerAS13_0618.

Modules complete in this genome
  Serine biosynthesis, glycerate-3P => serine (M00020)
  Cysteine biosynthesis, homocysteine + serine => cysteine (M00338)
  Threonine biosynthesis, aspartate => homoserine => threonine (M00018)
  Betaine biosynthesis, choline => betaine (M00555)
  Glycine cleavage system (M00621)
